Fatty acid activation (endoplasmic reticular) in Homo sapiens
Subsystem of Generic genome-scale metabolic model of Homo sapiens (saracardoso/Metabolic_Models), a genome-scale metabolic model of Homo sapiens. It holds 55 reactions and 11 genes.

1. Long-Chain-Fatty-Acid Coenzyme A Ligase, EC 6.2.1.3
   AMP + lauroyl-CoA + PPi ⇌ ATP + CoA + lauric acid  (endoplasmic reticulum)
   Genes: ACSL4 or ACSBG1 or ACSL3 or ACSBG2 or SLC27A2 or ACSL1 or ACSL6 or ACSL5 or MEIKIN

2. Long-Chain-Fatty-Acid Coenzyme A Ligase, EC 6.2.1.3
   AMP + PPi + tridecanoyl-CoA ⇌ ATP + CoA + tridecylic acid  (endoplasmic reticulum)
   Genes: ACSL4 or ACSBG1 or ACSL3 or ACSBG2 or SLC27A2 or ACSL1 or ACSL6 or ACSL5 or MEIKIN

3. Long-Chain-Fatty-Acid Coenzyme A Ligase, EC 6.2.1.3
   AMP + myristoyl-CoA + PPi ⇌ ATP + CoA + myristic acid  (endoplasmic reticulum)
   Genes: ACSL4 or ACSBG1 or ACSL3 or ACSBG2 or SLC27A2 or ACSL1 or ACSL6 or ACSL5 or MEIKIN

4. Long-Chain-Fatty-Acid Coenzyme A Ligase, EC 6.2.1.3
   5-tetradecenoyl-CoA + AMP + PPi ⇌ ATP + CoA + physeteric acid  (endoplasmic reticulum)
   Genes: ACSL4 or ACSBG1 or ACSL3 or ACSBG2 or SLC27A2 or ACSL1 or ACSL6 or ACSL5 or MEIKIN

5. Long-Chain-Fatty-Acid Coenzyme A Ligase, EC 6.2.1.3
   (9E)-tetradecenoic acid + ATP + CoA ⇌ (9E)-tetradecenoyl-CoA + AMP + PPi  (endoplasmic reticulum)
   Genes: ACSL4 or ACSBG1 or ACSL3 or ACSBG2 or SLC27A2 or ACSL1 or ACSL6 or ACSL5 or MEIKIN

6. Long-Chain-Fatty-Acid Coenzyme A Ligase, EC 6.2.1.3
   (7Z)-tetradecenoic acid + ATP + CoA ⇌ (7Z)-tetradecenoyl-CoA + AMP + PPi  (endoplasmic reticulum)
   Genes: ACSL4 or ACSBG1 or ACSL3 or ACSBG2 or SLC27A2 or ACSL1 or ACSL6 or ACSL5 or MEIKIN

7. Long-Chain-Fatty-Acid Coenzyme A Ligase, EC 6.2.1.3
   AMP + pentadecanoyl-CoA + PPi ⇌ ATP + CoA + pentadecylic acid  (endoplasmic reticulum)
   Genes: ACSL4 or ACSBG1 or ACSL3 or ACSBG2 or SLC27A2 or ACSL1 or ACSL6 or ACSL5 or MEIKIN

8. HMR_2949, EC 6.2.1.3
   AMP + palmitoyl-CoA + PPi ⇌ ATP + CoA + palmitate  (endoplasmic reticulum)
   Genes: ACSL4 or ACSBG1 or ACSL3 or ACSBG2 or SLC27A2 or ACSL1 or ACSL6 or ACSL5 or MEIKIN
   Evidence: PMID 8584017, 10548543, 17379924, 17681178, 10548543
   KEGG R01280; MetaNetX MNXR99153

9. Long-Chain-Fatty-Acid Coenzyme A Ligase, EC 6.2.1.3
   7-hexadecenoyl-CoA + AMP + PPi ⇌ 7-palmitoleic acid + ATP + CoA  (endoplasmic reticulum)
   Genes: ACSL4 or ACSBG1 or ACSL3 or ACSBG2 or SLC27A2 or ACSL1 or ACSL6 or ACSL5 or MEIKIN

10. HMR_2952, EC 6.2.1.3
   AMP + palmitoleoyl-CoA + PPi ⇌ ATP + CoA + palmitolate  (endoplasmic reticulum)
   Genes: ACSL4 or ACSBG1 or ACSL3 or ACSBG2 or SLC27A2 or ACSL1 or ACSL6 or ACSL5 or MEIKIN
   Evidence: PMID 8584017, 9784915, 10479480
   MetaNetX MNXR99156

11. Long-Chain-Fatty-Acid Coenzyme A Ligase, EC 6.2.1.3
   AMP + heptadecanoyl-CoA + PPi ⇌ ATP + CoA + margaric acid  (endoplasmic reticulum)
   Genes: ACSL4 or ACSBG1 or ACSL3 or ACSBG2 or SLC27A2 or ACSL1 or ACSL6 or ACSL5 or MEIKIN

12. Long-Chain-Fatty-Acid Coenzyme A Ligase, EC 6.2.1.3
   (10Z)-heptadecenoic acid + ATP + CoA ⇌ (10Z)-heptadecenoyl-CoA + AMP + PPi  (endoplasmic reticulum)
   Genes: ACSL4 or ACSBG1 or ACSL3 or ACSBG2 or SLC27A2 or ACSL1 or ACSL6 or ACSL5 or MEIKIN

13. Long-Chain-Fatty-Acid Coenzyme A Ligase, EC 6.2.1.3
   9-heptadecenoyl-CoA + AMP + PPi ⇌ 9-heptadecylenic acid + ATP + CoA  (endoplasmic reticulum)
   Genes: ACSL4 or ACSBG1 or ACSL3 or ACSBG2 or SLC27A2 or ACSL1 or ACSL6 or ACSL5 or MEIKIN

14. Long-Chain-Fatty-Acid Coenzyme A Ligase, EC 6.2.1.3
   AMP + PPi + stearoyl-CoA ⇌ ATP + CoA + stearate  (endoplasmic reticulum)
   Genes: ACSL4 or ACSBG1 or ACOT2 or ACSL3 or ACSBG2 or SLC27A2 or ACSL1 or ACSL6 or ACOT4 or ACSL5 or MEIKIN
   Evidence: PMID 8584017

15. HMR_2959, EC 6.2.1.3
   ATP + CoA + oleate → AMP + oleoyl-CoA + PPi  (endoplasmic reticulum)
   Genes: ACSL4 or ACSBG1 or ACSL3 or ACSBG2 or SLC27A2 or ACSL1 or ACSL6 or ACSL5 or MEIKIN
   Evidence: PMID 8584017
   MetaNetX MNXR99168

16. Long-Chain-Fatty-Acid Coenzyme A Ligase, EC 6.2.1.3
   (9E)-octadecenoyl-CoA + AMP + PPi ⇌ ATP + CoA + elaidate  (endoplasmic reticulum)
   Genes: ACSL4 or ACSBG1 or ACSL3 or ACSBG2 or SLC27A2 or ACSL1 or ACSL6 or ACSL5 or MEIKIN

17. Long-Chain-Fatty-Acid Coenzyme A Ligase, EC 6.2.1.3
   (13Z)-octadecenoic acid + ATP + CoA ⇌ (13Z)-octadecenoyl-CoA + AMP + PPi  (endoplasmic reticulum)
   Genes: ACSL4 or ACSBG1 or ACSL3 or ACSBG2 or SLC27A2 or ACSL1 or ACSL6 or ACSL5 or MEIKIN

18. Long-Chain-Fatty-Acid Coenzyme A Ligase, EC 6.2.1.3
   AMP + cis-vaccenoyl-CoA + PPi ⇌ ATP + cis-vaccenic acid + CoA  (endoplasmic reticulum)
   Genes: ACSL4 or ACSBG1 or ACSL3 or ACSBG2 or SLC27A2 or ACSL1 or ACSL6 or ACSL5 or MEIKIN

19. Long-Chain-Fatty-Acid Coenzyme A Ligase, EC 6.2.1.3
   (6Z,9Z)-octadecadienoic acid + ATP + CoA ⇌ (6Z,9Z)-octadecadienoyl-CoA + AMP + PPi  (endoplasmic reticulum)
   Genes: ACSL4 or ACSBG1 or ACSL3 or ACSBG2 or SLC27A2 or ACSL1 or ACSL6 or ACSL5 or MEIKIN

20. Long-Chain-Fatty-Acid Coenzyme A Ligase, EC 6.2.1.3
   AMP + nonadecanoyl-CoA + PPi ⇌ ATP + CoA + nonadecylic acid  (endoplasmic reticulum)
   Genes: ACSL4 or ACSBG1 or ACSL3 or ACSBG2 or SLC27A2 or ACSL1 or ACSL6 or ACSL5 or MEIKIN

21. Long-Chain-Fatty-Acid Coenzyme A Ligase, EC 6.2.1.3
   AMP + eicosanoyl-CoA + PPi ⇌ ATP + CoA + eicosanoate  (endoplasmic reticulum)
   Genes: ACSL4 or ACSBG1 or ACSL3 or ACSBG2 or SLC27A2 or ACSL1 or ACSL6 or ACSL5 or MEIKIN

22. Long-Chain-Fatty-Acid Coenzyme A Ligase, EC 6.2.1.3
   (11Z)-eicosenoyl-CoA + AMP + PPi ⇌ ATP + cis-gondoic acid + CoA  (endoplasmic reticulum)
   Genes: ACSL4 or ACSBG1 or ACSL3 or ACSBG2 or SLC27A2 or ACSL1 or ACSL6 or ACSL5 or MEIKIN

23. Long-Chain-Fatty-Acid Coenzyme A Ligase, EC 6.2.1.3
   (13Z)-eicosenoic acid + ATP + CoA ⇌ (13Z)-eicosenoyl-CoA + AMP + PPi  (endoplasmic reticulum)
   Genes: ACSL4 or ACSBG1 or ACSL3 or ACSBG2 or SLC27A2 or ACSL1 or ACSL6 or ACSL5 or MEIKIN

24. Long-Chain-Fatty-Acid Coenzyme A Ligase, EC 6.2.1.3
   9-eicosenoic acid + ATP + CoA ⇌ 9-eicosenoyl-CoA + AMP + PPi  (endoplasmic reticulum)
   Genes: ACSL4 or ACSBG1 or ACSL3 or ACSBG2 or SLC27A2 or ACSL1 or ACSL6 or ACSL5 or MEIKIN

25. Long-Chain-Fatty-Acid Coenzyme A Ligase, EC 6.2.1.3
   (8Z,11Z)-eicosadienoyl-CoA + AMP + PPi ⇌ 8,11-eicosadienoic acid + ATP + CoA  (endoplasmic reticulum)
   Genes: ACSL4 or ACSBG1 or ACSL3 or ACSBG2 or SLC27A2 or ACSL1 or ACSL6 or ACSL5 or MEIKIN

26. Long-Chain-Fatty-Acid Coenzyme A Ligase, EC 6.2.1.3
   (5Z,8Z,11Z)-eicosatrienoyl-CoA + AMP + PPi ⇌ ATP + CoA + mead acid  (endoplasmic reticulum)
   Genes: ACSL4 or ACSBG1 or ACSL3 or ACSBG2 or SLC27A2 or ACSL1 or ACSL6 or ACSL5 or MEIKIN

27. Long-Chain-Fatty-Acid Coenzyme A Ligase, EC 6.2.1.3
   AMP + heneicosanoyl-CoA + PPi ⇌ ATP + CoA + henicosanoic acid  (endoplasmic reticulum)
   Genes: ACSL4 or ACSBG1 or ACSL3 or ACSBG2 or SLC27A2 or ACSL1 or ACSL6 or ACSL5 or MEIKIN

28. Long-Chain-Fatty-Acid Coenzyme A Ligase, EC 6.2.1.3
   AMP + docosanoyl-CoA + PPi ⇌ ATP + behenic acid + CoA  (endoplasmic reticulum)
   Genes: ACSL4 or ACSBG1 or ACSL3 or ACSBG2 or SLC27A2 or ACSL1 or ACSL6 or ACSL5 or MEIKIN

29. Long-Chain-Fatty-Acid Coenzyme A Ligase, EC 6.2.1.3
   (13Z)-docosenoyl-CoA + AMP + PPi ⇌ ATP + cis-erucic acid + CoA  (endoplasmic reticulum)
   Genes: ACSL4 or ACSBG1 or ACSL3 or ACSBG2 or SLC27A2 or ACSL1 or ACSL6 or ACSL5 or MEIKIN

30. Long-Chain-Fatty-Acid Coenzyme A Ligase, EC 6.2.1.3
   (11Z)-docosenoyl-CoA + AMP + PPi ⇌ ATP + cis-cetoleic acid + CoA  (endoplasmic reticulum)
   Genes: ACSL4 or ACSBG1 or ACSL3 or ACSBG2 or SLC27A2 or ACSL1 or ACSL6 or ACSL5 or MEIKIN

31. Long-Chain-Fatty-Acid Coenzyme A Ligase, EC 6.2.1.3
   AMP + PPi + tricosanoyl-CoA ⇌ ATP + CoA + tricosanoic acid  (endoplasmic reticulum)
   Genes: ACSL4 or ACSBG1 or ACSL3 or ACSBG2 or SLC27A2 or ACSL1 or ACSL6 or ACSL5 or MEIKIN

32. Long-Chain-Fatty-Acid Coenzyme A Ligase, EC 6.2.1.3
   AMP + PPi + tetracosanoyl-CoA ⇌ ATP + CoA + lignocerate  (endoplasmic reticulum)
   Genes: ACSL4 or ACSBG1 or ACSL3 or ACSBG2 or SLC27A2 or ACSL1 or ACSL6 or ACSL5 or MEIKIN

33. Long-Chain-Fatty-Acid Coenzyme A Ligase, EC 6.2.1.3
   (15Z)-tetracosenoyl-CoA + AMP + PPi ⇌ ATP + CoA + nervonic acid  (endoplasmic reticulum)
   Genes: ACSL4 or ACSBG1 or ACSL3 or ACSBG2 or SLC27A2 or ACSL1 or ACSL6 or ACSL5 or MEIKIN

34. Long-Chain-Fatty-Acid Coenzyme A Ligase, EC 6.2.1.3
   AMP + hexacosanoyl-CoA + PPi ⇌ ATP + cerotic acid + CoA  (endoplasmic reticulum)
   Genes: ACSL4 or ACSBG1 or ACSL3 or ACSBG2 or SLC27A2 or ACSL1 or ACSL6 or ACSL5 or MEIKIN

35. Long-Chain-Fatty-Acid Coenzyme A Ligase, EC 6.2.1.3
   AMP + hexacosenoyl-CoA + PPi ⇌ ATP + CoA + ximenic acid  (endoplasmic reticulum)
   Genes: ACSL4 or ACSBG1 or ACSL3 or ACSBG2 or SLC27A2 or ACSL1 or ACSL6 or ACSL5 or MEIKIN

36. HMR_2981, EC 6.2.1.3
   AMP + linolenoyl-CoA + PPi ⇌ ATP + CoA + linolenate  (endoplasmic reticulum)
   Genes: ACSL4 or ACSBG1 or ACSL3 or ACSBG2 or SLC27A2 or ACSL1 or ACSL6 or ACSL5 or MEIKIN

37. Long-Chain-Fatty-Acid Coenzyme A Ligase, EC 6.2.1.3
   (6Z,9Z,12Z,15Z)-octadecatetraenoyl-CoA + AMP + PPi ⇌ ATP + CoA + stearidonic acid  (endoplasmic reticulum)
   Genes: ACSL4 or ACSBG1 or ACSL3 or ACSBG2 or SLC27A2 or ACSL1 or ACSL6 or ACSL5 or MEIKIN

38. Long-Chain-Fatty-Acid Coenzyme A Ligase, EC 6.2.1.3
   (8Z,11Z,14Z,17Z)-eicosatetraenoyl-CoA + AMP + PPi ⇌ ATP + CoA + omega-3-arachidonic acid  (endoplasmic reticulum)
   Genes: ACSL4 or ACSBG1 or ACSL3 or ACSBG2 or SLC27A2 or ACSL1 or ACSL6 or ACSL5 or MEIKIN

39. HMR_2984, EC 6.2.1.3
   (5Z,8Z,11Z,14Z,17Z)-eicosapentaenoyl-CoA + AMP + PPi ⇌ ATP + CoA + EPA  (endoplasmic reticulum)
   Genes: ACSL4 or ACSBG1 or ACSL3 or ACSBG2 or SLC27A2 or ACSL1 or ACSL6 or ACSL5 or MEIKIN
   Evidence: PMID 10479480, 9784915, 10479480, 9784915

40. Long-Chain-Fatty-Acid Coenzyme A Ligase, EC 6.2.1.3
   (7Z,10Z,13Z,16Z,19Z)-docosapentaenoyl-CoA + AMP + PPi ⇌ ATP + CoA + DPA  (endoplasmic reticulum)
   Genes: ACSL4 or ACSBG1 or ACSL3 or ACSBG2 or SLC27A2 or ACSL1 or ACSL6 or ACSL5 or MEIKIN

41. Long-Chain-Fatty-Acid Coenzyme A Ligase, EC 6.2.1.3
   (9Z,12Z,15Z,18Z,21Z)-TPA + ATP + CoA ⇌ (9Z,12Z,15Z,18Z,21Z)-tetracosapentaenoyl-CoA + AMP + PPi  (endoplasmic reticulum)
   Genes: ACSL4 or ACSBG1 or ACSL3 or ACSBG2 or SLC27A2 or ACSL1 or ACSL6 or ACSL5 or MEIKIN

42. HMR_2987, EC 6.2.1.3
   (6Z,9Z,12Z,15Z,18Z,21Z)-THA + ATP + CoA ⇌ (6Z,9Z,12Z,15Z,18Z,21Z)-tetracosahexaenoyl-CoA + AMP + PPi  (endoplasmic reticulum)
   Genes: ACSL4 or ACSBG1 or ACSL3 or ACSBG2 or SLC27A2 or ACSL1 or ACSL6 or ACSL5 or MEIKIN
   Evidence: PMID 9784915, 9784915

43. Long-Chain-Fatty-Acid Coenzyme A Ligase, EC 6.2.1.3
   (4Z,7Z,10Z,13Z,16Z,19Z)-docosahexaenoyl-CoA + AMP + PPi ⇌ ATP + CoA + DHA  (endoplasmic reticulum)
   Genes: ACSL4 or ACSBG1 or ACSL3 or ACSBG2 or SLC27A2 or ACSL1 or ACSL6 or ACSL5 or MEIKIN

44. Long-Chain-Fatty-Acid Coenzyme A Ligase, EC 6.2.1.3
   (11Z,14Z,17Z)-eicosatrienoic acid + ATP + CoA ⇌ (11Z,14Z,17Z)-eicosatrienoyl-CoA + AMP + PPi  (endoplasmic reticulum)
   Genes: ACSL4 or ACSBG1 or ACSL3 or ACSBG2 or SLC27A2 or ACSL1 or ACSL6 or ACSL5 or MEIKIN

45. Long-Chain-Fatty-Acid Coenzyme A Ligase, EC 6.2.1.3
   13,16,19-docosatrienoic acid + ATP + CoA ⇌ 13,16,19-docosatrienoyl-CoA + AMP + PPi  (endoplasmic reticulum)
   Genes: ACSL4 or ACSBG1 or ACSL3 or ACSBG2 or SLC27A2 or ACSL1 or ACSL6 or ACSL5 or MEIKIN

46. HMR_2991, EC 6.2.1.3
   AMP + linoleoyl-CoA + PPi ⇌ ATP + CoA + linoleate  (endoplasmic reticulum)
   Genes: ACSL4 or ACSBG1 or ACSL3 or ACSBG2 or SLC27A2 or ACSL1 or ACSL6 or ACSL5 or MEIKIN
   Evidence: PMID 8584017

47. HMR_2992, EC 6.2.1.3
   AMP + gamma-linolenoyl-CoA + PPi ⇌ ATP + CoA + gamma-linolenate  (endoplasmic reticulum)
   Genes: ACSL4 or ACSBG1 or ACSL3 or ACSBG2 or SLC27A2 or ACSL1 or ACSL6 or ACSL5 or MEIKIN
   Evidence: PMID 8584017
   MetaNetX MNXR99177

48. Long-Chain-Fatty-Acid Coenzyme A Ligase, EC 6.2.1.3
   AMP + dihomo-gamma-linolenoyl-CoA + PPi ⇌ ATP + CoA + dihomo-gamma-linolenate  (endoplasmic reticulum)
   Genes: ACSL4 or ACSBG1 or ACSL3 or ACSBG2 or SLC27A2 or ACSL1 or ACSL6 or ACSL5 or MEIKIN

49. HMR_2996, EC 6.2.1.3
   AMP + arachidonyl-CoA + PPi ⇌ arachidonate + ATP + CoA  (endoplasmic reticulum)
   Genes: ACSL4 or ACSBG1 or ACSL3 or ACSBG2 or SLC27A2 or ACSL1 or ACSL6 or ACSL5 or MEIKIN
   Evidence: PMID 8584017, 12525535, 11889465
   KEGG R01598

50. Long-Chain-Fatty-Acid Coenzyme A Ligase, EC 6.2.1.3
   (7Z,10Z,13Z,16Z)-docosatetraenoyl-CoA + AMP + PPi ⇌ adrenic acid + ATP + CoA  (endoplasmic reticulum)
   Genes: ACSL4 or ACSBG1 or ACSL3 or ACSBG2 or SLC27A2 or ACSL1 or ACSL6 or ACSL5 or MEIKIN

51. Long-Chain-Fatty-Acid Coenzyme A Ligase, EC 6.2.1.3
   (9Z,12Z,15Z,18Z)-TTA + ATP + CoA ⇌ (9Z,12Z,15Z,18Z)-tetracosatetraenoyl-CoA + AMP + PPi  (endoplasmic reticulum)
   Genes: ACSL4 or ACSBG1 or ACSL3 or ACSBG2 or SLC27A2 or ACSL1 or ACSL6 or ACSL5 or MEIKIN

52. HMR_3000, EC 6.2.1.3
   (6Z,9Z,12Z,15Z,18Z)-TPA + ATP + CoA ⇌ (6Z,9Z,12Z,15Z,18Z)-tetracosapentaenoyl-CoA + AMP + PPi  (endoplasmic reticulum)
   Genes: ACSL4 or ACSBG1 or ACSL3 or ACSBG2 or SLC27A2 or ACSL1 or ACSL6 or ACSL5 or MEIKIN
   Evidence: PMID 10479480, 9784915, 10479480, 9784915

53. Long-Chain-Fatty-Acid Coenzyme A Ligase, EC 6.2.1.3
   (4Z,7Z,10Z,13Z,16Z)-DPA + ATP + CoA ⇌ (4Z,7Z,10Z,13Z,16Z)-docosapentaenoyl-CoA + AMP + PPi  (endoplasmic reticulum)
   Genes: ACSL4 or ACSBG1 or ACSL3 or ACSBG2 or SLC27A2 or ACSL1 or ACSL6 or ACSL5 or MEIKIN

54. Long-Chain-Fatty-Acid Coenzyme A Ligase, EC 6.2.1.3
   (11Z,14Z)-eicosadienoic acid + ATP + CoA ⇌ (11Z,14Z)-eicosadienoyl-CoA + AMP + PPi  (endoplasmic reticulum)
   Genes: ACSL4 or ACSBG1 or ACSL3 or ACSBG2 or SLC27A2 or ACSL1 or ACSL6 or ACSL5 or MEIKIN

55. Long-Chain-Fatty-Acid Coenzyme A Ligase, EC 6.2.1.3
   (13Z,16Z)-docosadienoic acid + ATP + CoA ⇌ (13Z,16Z)-docosadienoyl-CoA + AMP + PPi  (endoplasmic reticulum)
   Genes: ACSL4 or ACSBG1 or ACSL3 or ACSBG2 or SLC27A2 or ACSL1 or ACSL6 or ACSL5 or MEIKIN

Genes: ACSL4, ACSBG1, ACSL3, ACSBG2, SLC27A2, ACSL1, ACSL6, ACSL5, MEIKIN, ACOT2, ACOT4